Cysteine and methionine metabolism in [Eubacterium] saphenum
Subsystem of 51123.0 (lanl/friendlyNets), a genome-scale metabolic model of [Eubacterium] saphenum. It holds 18 reactions and 20 genes.
The model file names no subsystems; reactions are grouped by the subsystem or pathway that their identifiers have in BiGG, VMH, KEGG or MetaCyc, so a group may be only a fragment of its pathway.

reaction | equation | compartment | EC | gene rule | PMID
rxn00423_c0: acetyl-CoA:L-serine O-acetyltransferase | Acetyl-CoA + L-Serine => CoA + O-Acetyl-L-serine | cytosol | 2.3.1.30 | MCI7759785.1 or MCI7760234.1 | -
rxn00649_c0: O3-acetyl-L-serine:hydrogen-sulfide 2-amino-2-carboxyethyltransferase | H2S + O-Acetyl-L-serine => Acetate + L-Cysteine | cytosol | 2.5.1.47, 2.5.1.65 | MCI7759054.1 or MCI7760459.1 | -
rxn00647_c0: L-Cysteine:2-oxoglutarate aminotransferase | 2-Oxoglutarate + L-Cysteine <=> Mercaptopyruvate + L-Glutamate | cytosol | 2.6.1.1, 2.6.1.3 | MCI7758426.1 or MCI7760150.1 or MCI7759059.1 | -
rxn15395_c0: O-Succinyl-L-homoserine succinate-lyase (adding cysteine) | L-Cysteine + O-Succinyl-L-homoserine <=> (2R)-2-azaniumyl-4-{[(2R)-2-azaniumyl-2-carboxylatoethyl]sulfanyl}butanoate + Succinate + H+ | cytosol | 2.5.1.48, 4.2.99.9 | MCI7758462.1 or MCI7759476.1 or MCI7760460.1 | -
rxn15091_c0: L-cysteine:2-oxoglutarate aminotransferase | 2-Oxoglutarate + L-Cysteine => D-Glutamate + Mercaptopyruvate | cytosol | 2.6.1.1 | - | -
rxn06078_c0: O-acetyl-L-homoserine acetate-lyase (L-homocysteine forming) | O-Acetyl-L-homoserine + H2S2O3 + trdrd => Acetate + H+ + Sulfite + Homocysteine + trdox | cytosol | - | MCI7758462.1 or MCI7759476.1 or MCI7760460.1 | -
rxn03052_c0: 5-Methyltetrahydropteroyltri-L-glutamate:L-homocysteine S-methyltransferase | Homocysteine + 5-Methyltetrahydropteroyltri-L-glutamate <=> L-Methionine + Tetrahydropteroyltri-L-glutamate | cytosol | 2.1.1.14 | MCI7759525.1 | -
rxn00126_c0: ATP:L-methionine S-adenosyltransferase | H2O + ATP + L-Methionine => Phosphate + PPi + S-Adenosyl-L-methionine + H+ | cytosol | 2.5.1.6 | MCI7759594.1 | -
rxn00127_c0: S-adenosyl-L-methionine carboxy-lyase [(5-deoxy-5-adenosyl)(3-aminopropyl)methylsulfonium-forming] | S-Adenosyl-L-methionine + H+ => CO2 + S-Adenosylmethioninamine | cytosol | 4.1.1.50 | MCI7758741.1 or MCI7759923.1 | -
rxn01406_c0: S-Adenosylmethioninamine:putrescine 3-aminopropyltransferase | S-Adenosylmethioninamine + Putrescine => Spermidine + H+ + 5-Methylthioadenosine | cytosol | 2.5.1.16 | MCI7759921.1 | -
rxn01021_c0: Methylthioadenosine methylthioribohydrolase | 5-Methylthioadenosine + H2O <=> Adenine + 5-Methylthio-D-ribose | cytosol | 3.2.2.16, 3.2.2.9 | MCI7760251.1 and MCI7760251.1 | -
rxn00143_c0: S-Adenosyl-L-homocysteine homocysteinylribohydrolase | H2O + S-Adenosyl-homocysteine <=> S-Ribosylhomocysteine + Adenine | cytosol | 3.2.2.9 | MCI7760251.1 | -
rxn00456_c0: L-methionine methanethiol-lyase (deaminating;2-oxobutanoate-forming) | H2O + L-Methionine <=> MTTL + NH3 + 2-Oxobutyrate | cytosol | 4.4.1.11 | MCI7759217.1 | -
rxn00693_c0: 5-Methyltetrahydrofolate:L-homocysteine S-methyltransferase | Homocysteine + 5-Methyltetrahydrofolate <=> L-Methionine + Tetrahydrofolate | cytosol | 2.1.1.13 | MCI7758401.1 | -
rxn00141_c0: S-Adenosyl-L-homocysteine hydrolase | H2O + S-Adenosyl-homocysteine <=> Homocysteine + Adenosine | cytosol | 3.3.1.1 | MCI7760024.1 | -
rxn00952_c0: O-acetyl-L-homoserine:hydrogen sulfide S-(3-amino-3-carboxypropyl)transferase | H2S + O-Acetyl-L-homoserine => Acetate + Homocysteine | cytosol | 2.5.1.49, 4.2.99.10 | MCI7758462.1 or MCI7759476.1 or MCI7760460.1 | -
rxn01304_c0: Succinyl-CoA:L-homoserine O-succinyltransferase | Succinyl-CoA + L-Homoserine => CoA + O-Succinyl-L-homoserine | cytosol | 2.3.1.46 | MCI7758444.1 | -
rxn05957_c0: O4-succinyl-L-homoserine:hydrogen sulfide S-(3-amino-3-carboxypropyl)transferase | O-Succinyl-L-homoserine + H2S => Succinate + Homocysteine | cytosol | 2.5.1.-, 2.5.1.48 | MCI7758462.1 or MCI7759476.1 or MCI7760460.1 | -

Genes: MCI7759785.1, MCI7760234.1, MCI7760251.1, MCI7759054.1, MCI7760459.1, MCI7758462.1, MCI7759476.1, MCI7760460.1, MCI7759525.1, MCI7759594.1, MCI7758426.1, MCI7760150.1, MCI7759059.1, MCI7759217.1, MCI7758401.1, MCI7759921.1, MCI7760024.1, MCI7758444.1, MCI7758741.1, MCI7759923.1